One subsystem of Path2Models BMID000000140897, a genome-scale metabolic model of Staphylococcus aureus subsp. aureus USA300_FPR3757: 3 reactions and 1 gene.
The model assigns no subsystems; reactions are grouped by the KEGG pathway of their KEGG reaction, so a group may be only a fragment of its pathway. Arrows are two-way because the pipeline did not curate directions.

reaction | equation | compartment | EC | gene rule | PMID
R06851 | H2O + NADP(+) + benzene-1,2,4-triol <=> H(+) + hydroquinone + dioxygen + NADPH | intracellular | 1.14.13.- | SAUSA300_2255 | -
R05448 | H2O + 2,6-dichloro-p-hydroquinone + NAD(+) <=> H(+) + NADH(2-) + dioxygen + 2,6-dichlorophenol | intracellular | 1.14.13.- | SAUSA300_2255 | -
R05449 | H2O + 2,6-dichloro-p-hydroquinone + Cl(-) + 2 NAD(+) <=> H(+) + 2 NADH(2-) + dioxygen + 2,4,6-trichlorophenol | intracellular | 1.14.13.- | SAUSA300_2255 | -

Subsystem: Chlorocyclohexane and chlorobenzene degradation